One subsystem of Genome-scale model of Yarrowia lipolytica W29 (yhong075-sketch/iyali26_gem), a genome-scale metabolic model of Yarrowia lipolytica: 180 reactions and 1 gene.

reaction | equation | compartment | EC | gene rule | PMID
raffinose invertase | raffinose + H2O => D-fructose + melibiose | extracellular | 5.3.1.16 | COBRAProtein7 | -
Boundary reactions, extracellular, leaves the system: (1-3)-beta-D-glucan; (R)-carnitine; (R)-lactate; (R)-mevalonate; (R)-pantothenate; (R,R)-2,3-butanediol; (S)-lactate; (S)-malate; 1-(sn-glycero-3-phospho)-1D-myo-inositol; 1-acylglycerophosphocholine; 2'-deoxyadenosine; 2'-deoxyguanosine; 2'-deoxyinosine; 2'-deoxyuridine; 2-isopropylmalate; 2-oxoglutarate; 4-aminobenzoate; 5-aminolevulinate; 5-formyltetrahydrofolic acid; 7,8-diaminononanoate; 8-amino-7-oxononanoate; 9H-xanthine; acetaldehyde; acetate; adenine; adenosine 3',5'-bismonophosphate; adenosine; allantoate; allantoin; trehalose; alpha-D-glucosamine 6-phosphate; bicarbonate; choline; citrate; cytidine; cytosine; D-arabinose; D-fructose; D-galactose; D-galacturonate; D-glucitol; D-mannose; D-ribose; D-xylose; decanoate; deoxycytidine; dTTP; episterol; ergosterol; ethanol; ethanolamine; fecosterol; FMN; folate; formate; fumarate; gamma-aminobutyrate; glutathione disulfide; glutathione; glycerol; L-glycine; glycolaldehyde; glyoxylate; guanine; guanosine; hexadecanal; hypoxanthine; inosine; iron_Fe; isoamyl acetate; isoamylol; L-alanine; L-arabinitol; L-arabinose; L-arginine; L-asparagine; L-aspartate; L-cysteine; L-glucitol; L-glutamate; L-glutamine; L-histidine; L-homoserine; L-isoleucine; L-leucine; L-lysine; L-methionine; L-phenylalanine; L-proline; L-serine; L-sorbose; L-threonine; L-tryptophan; L-tyrosine; L-valine; lanosterol; laurate; maltose; myo-inositol; nicotinate; NMN; octanoate; ornithine; oxaloacetate; palmitate; palmitoleate; pectin; putrescine; pyruvate; riboflavin; S-adenosyl-L-methionine; S-methyl-L-methionine; sn-glycero-3-phosphocholine; spermidine; spermine; stearate; succinate; sucrose; sulphite; taurine; TDP; TMP; thymidine; uracil; urea; uridine; xanthosine; xylitol; zymosterol; 14-demethyllanosterol; ergosta-5,7,22,24(28)-tetraen-3beta-ol; butyrate; hexanoate; oleate; myristate; raffinose; melibiose; D-arabinitol; 2-Deoxy-D-Ribose; Palatinose; Salicin; 5-aminopentanoate; D-Glucosamine; (R)-3-Hydroxybutanoate; 5-Keto-D-Gluconic Acid; malonate; 3-oxalomalate; Dihydroxy-Acetone; N-Acetyl-D-Glucosamine; D-gluconate.
Boundary reactions, extracellular, leaves the system: 2-oxobutanoate; Gly-Asp; Propanoate; Gly_Glu; Ala-Gly; Gly-Pro; Indole 3 acetonitrile; alpha_Aminopropiononitrile; gamma Amino gamma cyanobutanoate; hexadecane; triolein; tributyrin; D-Limonene; 3-dehydroshikimate.
Boundary reactions, extracellular, both ways: ammonium; biotin; carbon dioxide; D-glucose; H+_p+1; oxygen; phosphate; potassium_K.H; pyridoxine; sodium_Na.H; sulphate; thiamine; H2O; Magnesium; pyridoxal.

Subsystem: Exchange